One subsystem of Lahtvee2016 - Automatically generated model for S. cerevisiae - etoh20_3 (BioModels MODEL1511100002), a genome-scale metabolic model of Saccharomyces cerevisiae: 4 reactions.

reaction | equation | compartment | EC | gene rule | PMID
O-acetylserine sulfhydrylase | O-acetyl-L-homoserine + H2S => acetate + homocysteine | cytosol | 2.5.1.47 | - | -
Methionine synthase | 5-methyltetrahydrofolate + homocysteine => tetrahydrofolate + L-methionine | cytosol | 2.1.1.13 | - | -
S-adenosylmethionine synthetase 1 | ATP + L-methionine + H2O => S-adenosyl-L-methionine + phosphate + diphosphate | cytosol | 2.5.1.6 | - | -
Adenosylhomocysteinase | S-adenosyl-L-homocysteine + H2O => adenosine + homocysteine | cytosol | 3.3.1.1 | - | -

Subsystem: Methionine metabolism